Cardiolipin Biosynthesis CL(14:0/i-15:0/i-16:0/i-24:0) (SMP0203502)

Organism: Homo sapiens
Category: Metabolite Pathway / Metabolic

Description:
Cardiolipin (CL) is an important component of the inner mitochondrial membrane where it constitutes about 20% of the total lipid composition. It is essential for the optimal function of numerous enzymes that are involved in mitochondrial energy metabolism (Wikipedia). Cardiolipin biosynthesis occurs mainly in the mitochondria, but there also exists an alternative synthesis route for CDP-diacylglycerol that takes place in the endoplasmic reticulum. This second route may supplement this pathway. All membrane-localized enzymes are coloured dark green in the image. First, dihydroxyacetone phosphate (or glycerone phosphate) from glycolysis is used by the cytosolic enzyme glycerol-3-phosphate dehydrogenase [NAD(+)] to synthesize sn-glycerol 3-phosphate. Second, the mitochondrial outer membrane enzyme glycerol-3-phosphate acyltransferase esterifies an acyl-group to the sn-1 position of sn-glycerol 3-phosphate to form 1-acyl-sn-glycerol 3-phosphate (lysophosphatidic acid or LPA). Third, the enzyme 1-acyl-sn-glycerol-3-phosphate acyltransferase converts LPA into phosphatidic acid (PA or 1,2-diacyl-sn-glycerol 3-phosphate) by esterifying an acyl-group to the sn-2 position of the glycerol backbone. PA is then transferred to the inner mitochondrial membrane to continue cardiolipin synthesis. Fourth, magnesium-dependent phosphatidate cytidylyltransferase catalyzes the conversion of PA into CDP-diacylglycerol. Fifth, CDP-diacylglycerol--glycerol-3-phosphate 3-phosphatidyltransferase synthesizes phosphatidylglycerophosphate (PGP). Sixth, phosphatidylglycerophosphatase and protein-tyrosine phosphatase dephosphorylates PGP to form phosphatidylglycerol (PG). Last, cardiolipin synthase catalyzes the synthesis of cardiolipin by transferring a phosphatidyl group from a second CDP-diacylglycerol to PG. It requires a divalent metal cation cofactor.

Proteins:
Glycerol-3-phosphate dehydrogenase [NAD(+)], cytoplasmic (GPD1, P21695); 1-Acyl-sn-glycerol-3-phosphate acyltransferase epsilon (AGPAT5, Q9NUQ2); Phosphatidate cytidylyltransferase 2 (CDS2, O95674); CDP-diacylglycerol--glycerol-3-phosphate 3-phosphatidyltransferase, mitochondrial (PGS1, Q32NB8); Phosphatidylglycerophosphatase and protein-tyrosine phosphatase 1 (PTPMT1, Q8WUK0); Cardiolipin synthase (CRLS1, Q9UJA2); Glycerol-3-phosphate acyltransferase

Genes in the diagram:
GPAM

Metabolites:
CDP-DG(i-16:0/i-24:0); Coenzyme A; Cytidine monophosphate; Cytidine triphosphate; Dihydroxyacetone phosphate; Glycerol 3-phosphate; Hydrogen Ion; Isopentadecanoyl-CoA; LysoPA(14:0/0:0); NAD; NADH; PA(14:0/i-15:0); PG(16:0/16:0); Phosphate; Pyrophosphate; Tetradecanoyl-CoA ; Water

Reactions among these elements:
1. Dihydroxyacetone phosphate + NADH => Glycerol 3-phosphate + NAD; catalyst: Glycerol-3-phosphate dehydrogenase [NAD(+)], cytoplasmic (GPD1)
2. Tetradecanoyl-CoA  + Glycerol 3-phosphate => Coenzyme A + LysoPA(14:0/0:0); catalyst: Glycerol-3-phosphate acyltransferase (GPAM), glycerol-3-phosphate acyltransferase

References:
PMID 16678169, PMID 21173190, PMID 22409430, PMID 18238778, PMID 24549054, PMID 7772607, PMID 14702039, PMID 17974005